Dioxin degradation in Salmonella agona (strain SL483)
Subsystem of Path2Models BMID000000140452, a genome-scale metabolic model of Salmonella agona (strain SL483). It holds 3 reactions and 6 genes.
The model assigns no subsystems; reactions are grouped by the KEGG pathway of their KEGG reaction, so a group may be only a fragment of its pathway. Arrows are two-way because the pipeline did not curate directions.

1. acetaldehyde:NAD+ oxidoreductase (CoA-acetylating), EC 1.2.1.10
   H(+) + NADH(2-) + acetyl-CoA(4-) ⇌ CoA + acetaldehyde + NAD(+)  (intracellular)
   Genes: SeAg_B1396 or SeAg_B2608 or MetaCyc_GH9O_1491_MONOMER
   KEGG R00228

2. salicylate,NADH:oxygen oxidoreductase (1-hydroxylating, decarboxylating), EC 1.14.13.1
   2 H(+) + NADH(2-) + salicylate + dioxygen ⇌ CO(2) + catechol + H2O + NAD(+)  (intracellular)
   Genes: SeAg_B2321 or MetaCyc_GH9O_839_MONOMER
   KEGG R00818

3. 4-Oxalocrotonate carboxy-lyase, EC 4.1.1.77
   H(+) + (3E)-2-oxohex-3-enedioate ⇌ CO(2) + 2-Hydroxy-2,4-pentadienoate  (intracellular)
   Genes: MetaCyc_GH9O_2444_MONOMER
   KEGG R02602

Genes: SeAg_B1396, SeAg_B2608, MetaCyc_GH9O_1491_MONOMER, SeAg_B2321, MetaCyc_GH9O_839_MONOMER, MetaCyc_GH9O_2444_MONOMER